PWY-8279 in Isoalcanivorax pacificus
Subsystem of Alcanivorax-pacificus (paromita98/RECONSTRUCTION-OF-GENOME-SCALE-METABOLIC-MODEL), a genome-scale metabolic model of Isoalcanivorax pacificus. It holds 87 reactions and 11 genes.

- ATP + CoA + Butyrate → PPi + H+ + AMP + Butyryl-CoA in the cytosol. Butanoate:CoA ligase (AMP-forming) (EC 6.2.1.3), no gene assigned.
- ATP + CoA + Palmitate → PPi + H+ + AMP + Palmitoyl-CoA in the cytosol. Palmitate:CoA ligase (AMP-forming) (EC 6.2.1.3), no gene assigned.
- ATP + CoA + fa1 → PPi + AMP + fa1coa in the cytosol. FACOAL140(ISO) (EC 6.2.1.3), no gene assigned.
- ATP + CoA + fa4 → PPi + AMP + fa4coa in the cytosol. FACOAL150(anteiso) (EC 6.2.1.3), no gene assigned.
- ATP + CoA + fa3 → PPi + AMP + fa3coa in the cytosol. FACOAL150(ISO) (EC 6.2.1.3), no gene assigned.
- ATP + CoA + fa6 → PPi + AMP + fa6coa in the cytosol. FACOAL160(ISO) (EC 6.2.1.3), no gene assigned.
- ATP + CoA + fa12 → PPi + AMP + fa12coa in the cytosol. FACOAL170(anteiso) (EC 6.2.1.3), no gene assigned.
- ATP + CoA + fa11 → PPi + AMP + fa11coa in the cytosol. FACOAL170(ISO) (EC 6.2.1.3), no gene assigned.
- (R)-3-Hydroxybutanoyl-[acyl-carrier protein] → H2O + But-2-enoyl-[acyl-carrier protein] in the cytosol. (3R)-3-Hydroxybutanoyl-[acyl-carrier-protein] hydro-lyase (EC 4.2.1.59, 4.2.1.58, 4.2.1.60, 4.2.1.61), encoded by NZ_CP004387_1_2736362_2735931 or NZ_CP004387_1_2795094_2795603.
- (R)-3-Hydroxyacyl-[acyl-carrier protein] ⇌ H2O + But-2-enoyl-[acyl-carrier protein] in the cytosol. 3-hydroxyacyl-[acyl-carrier-protein] dehydratase (n-C4:0) (EC 4.2.1.59, 4.2.1.58, 4.2.1.60, 4.2.1.61), encoded by NZ_CP004387_1_2736362_2735931 or NZ_CP004387_1_2795094_2795603.
- D-3-Hydroxyhexanoyl-[acp] ⇌ H2O + (2E)-Hexenoyl-[acp] in the cytosol. (3R)-3-Hydroxybutanoyl-[acyl-carrier-protein] hydro-lyase (EC 2.3.1.86), encoded by NZ_CP004387_1_1498145_1499656 or NZ_CP004387_1_2578796_2577306 or NZ_CP004387_1_2736362_2735931 or NZ_CP004387_1_2795094_2795603 or NZ_CP004387_1_4140380_4138749.
- H+ + NADPH + (2E)-Hexenoyl-[acp] → NADP + Hexanoyl-ACP in the cytosol. Hexanoyl-[acyl-carrier protein]:oxoacyl- and enoyl-reducing and thioester-hydrolysing) (EC 2.3.1.86, 2.3.1.85), encoded by NZ_CP004387_1_1498145_1499656 or NZ_CP004387_1_2188191_2188967 or NZ_CP004387_1_2578796_2577306 or NZ_CP004387_1_4140380_4138749.
- H+ + Hexanoyl-ACP + Malonyl-acyl-carrierprotein- → CO2 + 3-oxooctanoyl-acp + ACP in the cytosol. hexanoyl-[acyl-carrier protein]:malonyl-[acyl-carrier-protein] C-acyltransferase (decarboxylating) (EC 2.3.1.86), encoded by NZ_CP004387_1_1498145_1499656 or NZ_CP004387_1_1880070_1881305 or NZ_CP004387_1_2578796_2577306 or NZ_CP004387_1_2795694_2796902 or NZ_CP004387_1_4140380_4138749.
- NADP + (R)-3-Hydroxyoctanoyl-[acyl-carrier protein] ⇌ H+ + NADPH + 3-oxooctanoyl-acp in the cytosol. (3R)-3-Hydroxyoctanoyl-[acyl-carrier-protein]:NADP+ oxidoreductase (EC 2.3.1.86), encoded by NZ_CP004387_1_1498145_1499656 or NZ_CP004387_1_1878722_1879459 or NZ_CP004387_1_2578796_2577306 or NZ_CP004387_1_4140380_4138749.
- R-3-hydroxypalmitoyl-acyl-carrierprotein- ⇌ H2O + (2E)-Hexadecenoyl-[acp] in the cytosol. (3R)-3-Hydroxypalmitoyl-[acyl-carrier-protein] hydro-lyase (EC 2.3.1.86), encoded by NZ_CP004387_1_1498145_1499656 or NZ_CP004387_1_2578796_2577306 or NZ_CP004387_1_2736362_2735931 or NZ_CP004387_1_2795094_2795603 or NZ_CP004387_1_4140380_4138749.
- H+ + NADPH + (2E)-Hexadecenoyl-[acp] ⇌ NADP + Palmitoyl-ACP in the cytosol. trans hexadecenoyl-[acp] reductase (NADPH, B-specific) (EC 1.3.1.39, 1.3.1.10), encoded by NZ_CP004387_1_2188191_2188967.
- H+ + Malonyl-acyl-carrierprotein- + Palmitoyl-ACP → CO2 + ACP + 3-Oxooctadecanoyl-[acyl-carrier protein] in the cytosol. 3-oxoacyl-[acyl-carrier-protein] synthase (n-C18:0) (EC 2.3.1.179, 2.3.1.41), encoded by NZ_CP004387_1_1880070_1881305 or NZ_CP004387_1_2795694_2796902.
- H+ + NADPH + 3-Oxooctadecanoyl-[acyl-carrier protein] ⇌ NADP + R-3-Hydroxyoctadecanoyl-acyl-carrierprotein- in the cytosol. 3-oxoacyl-[acyl-carrier-protein] reductase (n-C18:0) (EC 1.1.1.100), encoded by NZ_CP004387_1_1878722_1879459.
- R-3-Hydroxyoctadecanoyl-acyl-carrierprotein- → H2O + trans-octadec-2-enoyl-[acyl-carrier protein] in the cytosol. 3-hydroxyacyl-[acyl-carrier-protein] dehydratase (n-C18:0) (EC 4.2.1.59, 4.2.1.58, 4.2.1.60, 4.2.1.61), encoded by NZ_CP004387_1_2736362_2735931 or NZ_CP004387_1_2795094_2795603.
- (R)-3-Hydroxyoctanoyl-[acyl-carrier protein] → H2O + (2E)-Octenoyl-[acp] in the cytosol. (3R)-3-Hydroxybutanoyl-[acyl-carrier-protein] hydro-lyase (EC 2.3.1.86), encoded by NZ_CP004387_1_1498145_1499656 or NZ_CP004387_1_2578796_2577306 or NZ_CP004387_1_2736362_2735931 or NZ_CP004387_1_2795094_2795603 or NZ_CP004387_1_4140380_4138749.
- H+ + NADPH + (2E)-Octenoyl-[acp] → NADP + Octanoyl-ACP in the cytosol. Octanoyl-[acyl-carrier protein]:malonyl-CoA C-acyltransferase(decarboxylating, oxoacyl- and enoyl-reducing and thioester-hydrolysing) (EC 2.3.1.86, 2.3.1.85), encoded by NZ_CP004387_1_1498145_1499656 or NZ_CP004387_1_2188191_2188967 or NZ_CP004387_1_2578796_2577306 or NZ_CP004387_1_4140380_4138749.
- H+ + Octanoyl-ACP + Malonyl-acyl-carrierprotein- → CO2 + 3-oxodecanoyl-acp + ACP in the cytosol. Octanoyl-[acyl-carrier protein]:malonyl-[acyl-carrier-protein] C-acyltransferase (decarboxylating) (EC 2.3.1.86), encoded by NZ_CP004387_1_1498145_1499656 or NZ_CP004387_1_1880070_1881305 or NZ_CP004387_1_2578796_2577306 or NZ_CP004387_1_2795694_2796902 or NZ_CP004387_1_4140380_4138749.
- H+ + NADPH + 3-oxodecanoyl-acp → NADP + (R)-3-Hydroxydecanoyl-[acyl-carrier protein] in the cytosol. (3R)-3-Hydroxydecanoyl-[acyl-carrier-protein]:NADP+ oxidoreductase (EC 2.3.1.86), encoded by NZ_CP004387_1_1498145_1499656 or NZ_CP004387_1_1878722_1879459 or NZ_CP004387_1_2578796_2577306 or NZ_CP004387_1_4140380_4138749.
- (R)-3-Hydroxydecanoyl-[acyl-carrier protein] ⇌ H2O + (2E)-Decenoyl-[acp] in the cytosol. (3R)-3-Hydroxybutanoyl-[acyl-carrier-protein] hydro-lyase (EC 2.3.1.86), encoded by NZ_CP004387_1_1498145_1499656 or NZ_CP004387_1_2578796_2577306 or NZ_CP004387_1_2736362_2735931 or NZ_CP004387_1_2795094_2795603 or NZ_CP004387_1_4140380_4138749.
- H2O + Octanoyl-ACP → H+ + ACP + octanoate in the cytosol. fatty-acyl-ACP hydrolase (EC 3.1.2.14), no gene assigned.
- ATP + CoA + octanoate → PPi + H+ + AMP + Octanoyl-CoA in the cytosol. octanoyl-CoA ligase (EC 6.2.1.3), no gene assigned.
- HMA ⇌ H2O + (2E)-Tetradecenoyl-[acp] in the cytosol. (3R)-3-Hydroxypalmitoyl-[acyl-carrier-protein] hydro-lyase (EC 2.3.1.86), encoded by NZ_CP004387_1_1498145_1499656 or NZ_CP004387_1_2578796_2577306 or NZ_CP004387_1_2736362_2735931 or NZ_CP004387_1_2795094_2795603 or NZ_CP004387_1_4140380_4138749.
- NADP + R-3-hydroxypalmitoyl-acyl-carrierprotein- ⇌ H+ + NADPH + 3-oxohexadecanoyl-acp in the cytosol. (3R)-3-Hydroxypalmitoyl-[acyl-carrier-protein]:NADP+ oxidoreductase (EC 2.3.1.86), encoded by NZ_CP004387_1_1498145_1499656 or NZ_CP004387_1_1878722_1879459 or NZ_CP004387_1_2578796_2577306 or NZ_CP004387_1_4140380_4138749.
- NADP + D-3-Hydroxyhexanoyl-[acp] ⇌ H+ + NADPH + 3-Oxohexanoyl-[acp] in the cytosol. (3R)-3-Hydroxyhexanoyl-[acyl-carrier-protein]:NADP+ oxidoreductase (EC 2.3.1.86), encoded by NZ_CP004387_1_1498145_1499656 or NZ_CP004387_1_1878722_1879459 or NZ_CP004387_1_2578796_2577306 or NZ_CP004387_1_4140380_4138749.
- NADP + (R)-3-Hydroxybutanoyl-[acyl-carrier protein] ⇌ H+ + NADPH + Acetoacetyl-ACP in the cytosol. (3R)-3-Hydroxybutanoyl-[acyl-carrier protein]:NADP+ oxidoreductase (EC 2.3.1.86), encoded by NZ_CP004387_1_1498145_1499656 or NZ_CP004387_1_1878722_1879459 or NZ_CP004387_1_2578796_2577306 or NZ_CP004387_1_4140380_4138749.
- NADP + D-3-Hydroxydodecanoyl-[acp] ⇌ H+ + NADPH + 3-oxododecanoyl-acp in the cytosol. (3R)-3-Hydroxydodecanoyl-[acyl-carrier-protein]:NADP+ oxidoreductase (EC 2.3.1.86), encoded by NZ_CP004387_1_1498145_1499656 or NZ_CP004387_1_1878722_1879459 or NZ_CP004387_1_2578796_2577306 or NZ_CP004387_1_4140380_4138749.
- NADP + HMA ⇌ H+ + NADPH + 3-oxotetradecanoyl-acp in the cytosol. (3R)-3-Hydroxytetradecanoyl-[acyl-carrier-protein]:NADP+ oxidoreductase (EC 2.3.1.86), encoded by NZ_CP004387_1_1498145_1499656 or NZ_CP004387_1_1878722_1879459 or NZ_CP004387_1_2578796_2577306 or NZ_CP004387_1_4140380_4138749.
- H+ + Myristoyl-ACP + Malonyl-acyl-carrierprotein- → CO2 + 3-oxohexadecanoyl-acp + ACP in the cytosol. Tetradecanoyl-[acyl-carrier protein]:malonyl-[acyl-carrier-protein] C-acyltransferase (decarboxylating) (EC 2.3.1.86), encoded by NZ_CP004387_1_1498145_1499656 or NZ_CP004387_1_1880070_1881305 or NZ_CP004387_1_2578796_2577306 or NZ_CP004387_1_2795694_2796902 or NZ_CP004387_1_4140380_4138749.
- H+ + Butyryl-ACP + Malonyl-acyl-carrierprotein- → CO2 + 3-Oxohexanoyl-[acp] + ACP in the cytosol. butyryl-[acyl-carrier protein]:malonyl-[acyl-carrier-protein] C-acyltransferase (decarboxylating) (EC 2.3.1.86), encoded by NZ_CP004387_1_1498145_1499656 or NZ_CP004387_1_1880070_1881305 or NZ_CP004387_1_2578796_2577306 or NZ_CP004387_1_2795694_2796902 or NZ_CP004387_1_4140380_4138749.
- H+ + Decanoyl-ACP + Malonyl-acyl-carrierprotein- → CO2 + 3-oxododecanoyl-acp + ACP in the cytosol. Decanoyl-[acyl-carrier protein]:malonyl-[acyl-carrier-protein] C-acyltransferase (decarboxylating) (EC 2.3.1.86), encoded by NZ_CP004387_1_1498145_1499656 or NZ_CP004387_1_1880070_1881305 or NZ_CP004387_1_2578796_2577306 or NZ_CP004387_1_2795694_2796902 or NZ_CP004387_1_4140380_4138749.
- H+ + NADPH + (2E)-Dodecenoyl-[acp] → NADP + Dodecanoyl-ACP in the cytosol. Dodecanoyl-[acyl-carrier protein]: malonyl-CoA C-acyltransferase(decarboxylating, oxoacyl- and enoyl-reducing and thioester-hydrolysing) (EC 2.3.1.86, 2.3.1.85), encoded by NZ_CP004387_1_1498145_1499656 or NZ_CP004387_1_2188191_2188967 or NZ_CP004387_1_2578796_2577306 or NZ_CP004387_1_4140380_4138749.
- H+ + Dodecanoyl-ACP + Malonyl-acyl-carrierprotein- → CO2 + 3-oxotetradecanoyl-acp + ACP in the cytosol. dodecanoyl-[acyl-carrier-protein]:malonyl-[acyl-carrier-protein] C-acyltransferase (decarboxylating) (EC 2.3.1.86), encoded by NZ_CP004387_1_1498145_1499656 or NZ_CP004387_1_1880070_1881305 or NZ_CP004387_1_2578796_2577306 or NZ_CP004387_1_2795694_2796902 or NZ_CP004387_1_4140380_4138749.
- H2O + Dodecanoyl-ACP → H+ + ACP + ddca in the cytosol. Dodecanoyl-[acyl-carrier-protein] hydrolase (EC 3.1.2.21), encoded by NZ_CP004387_1_391663_389438 or NZ_CP004387_1_515830_513470.
- ATP + CoA + ddca → PPi + H+ + AMP + Lauroyl-CoA in the cytosol. acyl-coenzyme A ligase (EC 6.2.1.3), no gene assigned.
- H+ + NADPH + trans-2,3-Dehydroacyl-[acyl-carrier protein] → NADP + Acyl-[acyl-carrier protein] in the cytosol. Acyl-[acyl-carrier protein]:NADP+ oxidoreductase (A-specific) (EC 1.3.1.39, 1.3.1.10), encoded by NZ_CP004387_1_2188191_2188967.
- R-3-hydroxypalmitoyl-acyl-carrierprotein- ⇌ H2O + 2-Hexadecenoyl-[acyl-carrier protein] in the cytosol. (3R)-3-Hydroxypalmitoyl-[acyl-carrier protein] hydro-lyase (EC 4.2.1.59, 4.2.1.58, 4.2.1.60, 4.2.1.61), encoded by NZ_CP004387_1_2736362_2735931 or NZ_CP004387_1_2795094_2795603.
- H+ + Malonyl-acyl-carrierprotein- + cis-dec-3-enoyl-[acyl-carrier protein] → CO2 + ACP + 3-oxo-cis-dodec-5-enoyl-[acyl-carrier protein] in the cytosol. 3-oxoacyl-[acyl-carrier-protein] synthase (n-C12:1) (EC 2.3.1.179, 2.3.1.41), encoded by NZ_CP004387_1_1880070_1881305 or NZ_CP004387_1_2795694_2796902.
- H+ + NADPH + 3-oxo-cis-dodec-5-enoyl-[acyl-carrier protein] ⇌ NADP + (R)-3-hydroxy-cis-dodec-5-enoyl-[acyl-carrier protein] in the cytosol. 3-oxoacyl-[acyl-carrier-protein] reductase (n-C12:1) (EC 1.1.1.100), encoded by NZ_CP004387_1_1878722_1879459.
- (R)-3-hydroxy-cis-dodec-5-enoyl-[acyl-carrier protein] → H2O + trans-3-cis-5-dodecenoyl-[acyl-carrier protein] in the cytosol. 3-hydroxyacyl-[acyl-carrier-protein] dehydratase (n-C12:1) (EC 4.2.1.59, 4.2.1.58, 4.2.1.60, 4.2.1.61), encoded by NZ_CP004387_1_2736362_2735931 or NZ_CP004387_1_2795094_2795603.
- H+ + Malonyl-acyl-carrierprotein- + cis-dodec-5-enoyl-[acyl-carrier protein] → CO2 + ACP + 3-oxo-cis-myristol-7-eoyl-[acyl-carrier protein] in the cytosol. 3-oxoacyl-[acyl-carrier-protein] synthase (n-C14:1) (EC 2.3.1.179, 2.3.1.41), encoded by NZ_CP004387_1_1880070_1881305 or NZ_CP004387_1_2795694_2796902.
- H+ + NADPH + 3-oxo-cis-myristol-7-eoyl-[acyl-carrier protein] ⇌ NADP + (R)-3-hydroxy-cis-myristol-7-eoyl-[acyl-carrier protein] in the cytosol. 3-oxoacyl-[acyl-carrier-protein] reductase (n-C14:1) (EC 1.1.1.100), encoded by NZ_CP004387_1_1878722_1879459.
- (R)-3-hydroxy-cis-myristol-7-eoyl-[acyl-carrier protein] → H2O + trans-3-cis-7-myristoleoyl-[acyl-carrier protein] in the cytosol. 3-hydroxyacyl-[acyl-carrier-protein] dehydratase (n-C14:1) (EC 4.2.1.59, 4.2.1.58, 4.2.1.60, 4.2.1.61), encoded by NZ_CP004387_1_2736362_2735931 or NZ_CP004387_1_2795094_2795603.
- H+ + Malonyl-acyl-carrierprotein- + Tetradecenoyl-ACP → CO2 + ACP + 3-oxo-cis-palm-9-eoyl-[acyl-carrier protein] in the cytosol. 3-oxoacyl-[acyl-carrier-protein] synthase (n-C16:1) (EC 2.3.1.179, 2.3.1.41), encoded by NZ_CP004387_1_1880070_1881305 or NZ_CP004387_1_2795694_2796902.
- H+ + NADPH + 3-oxo-cis-palm-9-eoyl-[acyl-carrier protein] ⇌ NADP + (R)-3-hydroxy-cis-palm-9-eoyl-[acyl-carrier protein] in the cytosol. 3-oxoacyl-[acyl-carrier-protein] reductase (n-C16:1) (EC 1.1.1.100), encoded by NZ_CP004387_1_1878722_1879459.
- (R)-3-hydroxy-cis-palm-9-eoyl-[acyl-carrier protein] → H2O + trans-3-cis-9-palmitoleoyl-[acyl-carrier protein] in the cytosol. 3-hydroxyacyl-[acyl-carrier-protein] dehydratase (n-C16:1) (EC 4.2.1.59, 4.2.1.58, 4.2.1.60, 4.2.1.61), encoded by NZ_CP004387_1_2736362_2735931 or NZ_CP004387_1_2795094_2795603.
- H+ + Malonyl-acyl-carrierprotein- + Hexadecenoyl-ACP → CO2 + ACP + 3-oxo-cis-vacc-11-enoyl-[acyl-carrier protein] in the cytosol. 3-oxoacyl-[acyl-carrier-protein] synthase (n-C18:1) (EC 2.3.1.179, 2.3.1.41), encoded by NZ_CP004387_1_1880070_1881305 or NZ_CP004387_1_2795694_2796902.
- H+ + NADPH + 3-oxo-cis-vacc-11-enoyl-[acyl-carrier protein] ⇌ NADP + (R)-3-hydroxy-cis-vacc-11-enoyl-[acyl-carrier protein] in the cytosol. 3-oxoacyl-[acyl-carrier-protein] reductase (n-C18:1) (EC 1.1.1.100), encoded by NZ_CP004387_1_1878722_1879459.
- (R)-3-hydroxy-cis-vacc-11-enoyl-[acyl-carrier protein] → H2O + trans-3-cis-11-vacceoyl-[acyl-carrier protein] in the cytosol. 3-hydroxyacyl-[acyl-carrier-protein] dehydratase (n-C18:1) (EC 4.2.1.59, 4.2.1.58, 4.2.1.60, 4.2.1.61), encoded by NZ_CP004387_1_2736362_2735931 or NZ_CP004387_1_2795094_2795603.
- H2O + Decanoyl-ACP → H+ + ACP + Decanoate in the cytosol. fatty-acyl-ACP hydrolase (EC 3.1.2.14), no gene assigned.
- ATP + CoA + Decanoate → PPi + H+ + AMP + Decanoyl-CoA in the cytosol. fatty-acid--CoA ligase (decanoate), peroxisomal (EC 6.2.1.3), no gene assigned.
- H2O + Myristoyl-ACP → H+ + ACP + Myristic acid in the cytosol. fatty-acyl-ACP hydrolase (EC 3.1.2.14), no gene assigned.
- ATP + CoA + Myristic acid → PPi + H+ + AMP + Myristoyl-CoA in the cytosol. acyl-coenzyme A ligase (EC 6.2.1.3), no gene assigned.
- ATP [cytosol] + CoA [cytosol] + H+ [extracellular space] + Decanoate [extracellular space] → PPi [cytosol] + 2 H+ [cytosol] + AMP [cytosol] + Decanoyl-CoA [cytosol]. fatty-acid-CoA ligase (decanoate transport via vectoral Co-A coupling) (EC 6.2.1.3), no gene assigned.
- ATP [cytosol] + CoA [cytosol] + H+ [extracellular space] + ddca [extracellular space] → PPi [cytosol] + 2 H+ [cytosol] + AMP [cytosol] + Lauroyl-CoA [cytosol]. fatty-acid-CoA ligase (dodecanoate transport via vectoral Co-A coupling) (EC 6.2.1.3), no gene assigned.
- ATP [cytosol] + CoA [cytosol] + H+ [extracellular space] + Myristic acid [extracellular space] → PPi [cytosol] + 2 H+ [cytosol] + AMP [cytosol] + Myristoyl-CoA [cytosol]. fatty-acid-CoA ligase (tetradecanoate transport via vectoral Co-A coupling) (EC 6.2.1.3), no gene assigned.
- ATP [cytosol] + CoA [cytosol] + H+ [extracellular space] + tetradecenoate [extracellular space] → PPi [cytosol] + H+ [cytosol] + AMP [cytosol] + Tetradecenoyl-CoA [cytosol]. fatty-acid-CoA ligase (tetradecenoate transport via vectoral Co-A coupling) (EC 6.2.1.3), no gene assigned.
- ATP [cytosol] + CoA [cytosol] + H+ [extracellular space] + Palmitate [extracellular space] → PPi [cytosol] + 2 H+ [cytosol] + AMP [cytosol] + Palmitoyl-CoA [cytosol]. fatty-acid-CoA ligase (hexadecanoate transport via vectoral Co-A coupling) (EC 6.2.1.3), no gene assigned.
- ATP [cytosol] + CoA [cytosol] + H+ [extracellular space] + hexadecenoate [extracellular space] → PPi [cytosol] + H+ [cytosol] + AMP [cytosol] + Hexadecenoyl-CoA [cytosol]. fatty-acid-CoA ligase (hexadecenoate transport via vectoral Co-A coupling) (EC 6.2.1.3), no gene assigned.
- ATP [cytosol] + CoA [cytosol] + H+ [extracellular space] + ocdca [extracellular space] → PPi [cytosol] + 2 H+ [cytosol] + AMP [cytosol] + strcoa [cytosol]. fatty-acid-CoA ligase (octadecanoate transport via vectoral Co-A coupling) (EC 6.2.1.3), no gene assigned.
- ATP [cytosol] + CoA [cytosol] + H+ [extracellular space] + octadecenoate [extracellular space] → PPi [cytosol] + H+ [cytosol] + AMP [cytosol] + Octadecenoyl-CoA [cytosol]. fatty-acid-CoA ligase (octadecenoate transport via vectoral Co-A coupling) (EC 6.2.1.3), no gene assigned.
- ATP [cytosol] + CoA [cytosol] + H+ [extracellular space] + Hexanoate [extracellular space] → PPi [cytosol] + 2 H+ [cytosol] + AMP [cytosol] + Hexanoyl-CoA [cytosol]. fatty-acid-CoA ligase (hexanoate transport via vectoral Co-A coupling) (EC 6.2.1.3), no gene assigned.
- ATP [cytosol] + CoA [cytosol] + H+ [extracellular space] + octanoate [extracellular space] → PPi [cytosol] + 2 H+ [cytosol] + AMP [cytosol] + Octanoyl-CoA [cytosol]. fatty-acid-CoA ligase (octanoate transport via vectoral Co-A coupling) (EC 6.2.1.3), no gene assigned.
- ATP + CoA + octadecynoate → PPi + AMP + Octadecynoyl-CoA in the cytosol. fatty-acid--CoA ligase (octadecynoate) (EC 6.2.1.3), no gene assigned.
- H2O + Octadecanoyl-ACP → H+ + ACP + ocdca in the cytosol. fatty-acyl-ACP hydrolase (EC 3.1.2.14), no gene assigned.
- ATP + CoA + ocdca → PPi + H+ + AMP + strcoa in the cytosol. acyl-coenzyme A ligase (EC 6.2.1.3), no gene assigned.
- ATP + CoA + Fatty acid (Iso-C16:1) ⇌ PPi + H+ + AMP + Iso-C16:1 CoA in the cytosol. fatty-acid--CoA ligase (Iso-C16:1) (EC 6.2.1.3), no gene assigned.
- ATP + CoA + Fatty acid (Anteiso-C17:1) ⇌ PPi + H+ + AMP + Anteiso-C17:1 CoA in the cytosol. fatty-acid--CoA ligase (anteiso-C17:1) (EC 6.2.1.3), no gene assigned.
- ATP + CoA + Fatty acid (Iso-C17:1) ⇌ PPi + H+ + AMP + Iso-C17:1 CoA in the cytosol. fatty-acid--CoA ligase (Iso-C17:1) (EC 6.2.1.3), no gene assigned.
- ATP + CoA + fa1 → PPi + AMP + Iso-C14:0 CoA in the cytosol. fatty-acid--CoA ligase (Iso-C14:0) (EC 6.2.1.3), no gene assigned.
- ATP + CoA + fa4 → PPi + AMP + Anteiso-C15:0 CoA in the cytosol. fatty-acid--CoA ligase (anteiso-C15:0) (EC 6.2.1.3), no gene assigned.
- ATP + CoA + fa3 → PPi + AMP + Iso-C15:0 CoA in the cytosol. fatty-acid--CoA ligase (Iso-C15:0) (EC 6.2.1.3), no gene assigned.
- ATP + CoA + fa6 → PPi + AMP + Iso-C16:0 CoA in the cytosol. fatty-acid--CoA ligase (Iso-C16:0) (EC 6.2.1.3), no gene assigned.
- ATP + CoA + fa11 → PPi + AMP + Iso-C17:0 CoA in the cytosol. fatty-acid--CoA ligase (Iso-C17:0) (EC 6.2.1.3), no gene assigned.
- ATP + CoA + Oleate → PPi + H+ + AMP + cis-octadec-9-enoyl-coa in the cytosol. acyl coa transferase (c18:1(c9)) (EC 6.2.1.3), no gene assigned.
- 12 H+ + 8 NADPH + 4 Malonyl-acyl-carrierprotein- + Iso-C6:0 ACP → 4 H2O + 4 CO2 + 8 NADP + 4 ACP + Iso-C14:0 ACP in the cytosol. b-ketoacyl synthetase (Iso-C14:0) (EC 2.3.1.179, 2.3.1.41), encoded by NZ_CP004387_1_1880070_1881305 or NZ_CP004387_1_2795694_2796902.
- 12 H+ + 8 NADPH + 4 Malonyl-acyl-carrierprotein- + Iso-C7:0 ACP → 4 H2O + 4 CO2 + 8 NADP + 4 ACP + iso-C15:0 ACP in the cytosol. b-ketoacyl synthetase (Iso-C15:0) (EC 2.3.1.179, 2.3.1.41), encoded by NZ_CP004387_1_1880070_1881305 or NZ_CP004387_1_2795694_2796902.
- 15 H+ + 10 NADPH + 5 Malonyl-acyl-carrierprotein- + Fatty Acid (n-C5:0 ACP) → 5 H2O + 5 CO2 + 10 NADP + 5 ACP + pentadecanoyl-ACP (n-C15:0ACP) in the cytosol. b-ketoacyl synthetase (C15:0) (EC 2.3.1.179, 2.3.1.41), encoded by NZ_CP004387_1_1880070_1881305 or NZ_CP004387_1_2795694_2796902.
- 15 H+ + 10 NADPH + 5 Malonyl-acyl-carrierprotein- + Iso-C6:0 ACP → 5 H2O + 5 CO2 + 10 NADP + 5 ACP + Iso-C16:0 ACP in the cytosol. b-ketoacyl synthetase (Iso-C16:0) (EC 2.3.1.179, 2.3.1.41), encoded by NZ_CP004387_1_1880070_1881305 or NZ_CP004387_1_2795694_2796902.
- 18 H+ + 12 NADPH + 6 Malonyl-acyl-carrierprotein- + Fatty Acid (n-C5:0 ACP) → 6 H2O + 6 CO2 + 12 NADP + 6 ACP + heptadecanoyl-ACP (n-C17:0ACP) in the cytosol. b-ketoacyl synthetase (C17:0) (EC 2.3.1.179, 2.3.1.41), encoded by NZ_CP004387_1_1880070_1881305 or NZ_CP004387_1_2795694_2796902.
- H+ + Malonyl-acyl-carrierprotein- → CO2 + Acetyl-ACP in the cytosol. MALONYL-ACPDECARBOX-RXN (EC 2.3.1.179, 2.3.1.41), encoded by NZ_CP004387_1_1880070_1881305 or NZ_CP004387_1_2795694_2796902.
- H+ + Malonyl-acyl-carrierprotein- + Acetyl-ACP → CO2 + Acetoacetyl-ACP + ACP in the cytosol. Acyl-[acyl-carrier-protein]:malonyl-[acyl-carrier-protein] C-acyltransferase (decarboxylating) (EC 2.3.1.86), encoded by NZ_CP004387_1_1498145_1499656 or NZ_CP004387_1_1880070_1881305 or NZ_CP004387_1_2578796_2577306 or NZ_CP004387_1_2795694_2796902 or NZ_CP004387_1_4140380_4138749.
- H2O + Stearoyl-[acyl-carrier protein] → H+ + ACP + ocdca in the cytosol. RXN-9548 (EC 3.1.2.14), no gene assigned.